# Cardiolipin Biosynthesis CL(10:0/11:0/i-19:0/21:0) (SMP0176391, PW178083)

Organism: Homo sapiens
Category: Metabolic

## Description
Cardiolipin (CL) is an important component of the inner mitochondrial membrane where it constitutes about 20% of the total lipid composition. It is essential for the optimal function of numerous enzymes that are involved in mitochondrial energy metabolism (Wikipedia). Cardiolipin biosynthesis occurs mainly in the mitochondria, but there also exists an alternative synthesis route for CDP-diacylglycerol that takes place in the endoplasmic reticulum. This second route may supplement this pathway. All membrane-localized enzymes are coloured dark green in the image. First, dihydroxyacetone phosphate (or glycerone phosphate) from glycolysis is used by the cytosolic enzyme glycerol-3-phosphate dehydrogenase [NAD(+)] to synthesize sn-glycerol 3-phosphate. Second, the mitochondrial outer membrane enzyme glycerol-3-phosphate acyltransferase esterifies an acyl-group to the sn-1 position of sn-glycerol 3-phosphate to form 1-acyl-sn-glycerol 3-phosphate (lysophosphatidic acid or LPA). Third, the enzyme 1-acyl-sn-glycerol-3-phosphate acyltransferase converts LPA into phosphatidic acid (PA or 1,2-diacyl-sn-glycerol 3-phosphate) by esterifying an acyl-group to the sn-2 position of the glycerol backbone. PA is then transferred to the inner mitochondrial membrane to continue cardiolipin synthesis. Fourth, magnesium-dependent phosphatidate cytidylyltransferase catalyzes the conversion of PA into CDP-diacylglycerol. Fifth, CDP-diacylglycerol--glycerol-3-phosphate 3-phosphatidyltransferase synthesizes phosphatidylglycerophosphate (PGP). Sixth, phosphatidylglycerophosphatase and protein-tyrosine phosphatase dephosphorylates PGP to form phosphatidylglycerol (PG). Last, cardiolipin synthase catalyzes the synthesis of cardiolipin by transferring a phosphatidyl group from a second CDP-diacylglycerol to PG. It requires a divalent metal cation cofactor.

## References
PMID 16678169, PMID 21173190, PMID 22409430, PMID 16460752, PMID 24549054, PMID 7772607, PMID 14702039, PMID 17974005